AGORA2 Clostridium botulinum Ba4 str 657: Tyrosine metabolism
Organism: Clostridium botulinum Ba4 str 657
10 reactions and 26 genes.

1. 2-iminoacetate synthase (2IMZS)
   S-Adenosyl-L-methionine + NADPH + L-tyrosine <-> 5-Deoxyadenosine + H+ + Iminoglycine + L-methionine + NADP+ + p-Cresol  (cytosol)
   Genes: 515621.3.4042.peg

2. 3, 4-Dihydroxyphenylethyleneglycol:NAD+ Oxidoreductase (34DHOXPEGOX), EC 1.1.1.1
   3,4-Dihydroxymandelaldehyde + H+ + NADH <-> 3,4-Dihydroxyphenylethyleneglycol + NAD+  (cytosol)
   Genes: CLJ_RS03370 or WP_003361890.1 or WP_012721308.1

3. 5 carboxy 2 oxohept 3 enedioate decarboxylation (5C2O3EDDC), EC 4.1.1.68
   5-Carboxy-2-oxohept-3-enedioate + H+ -> 2-Hydroxyhepta-2-4-dienedioate + CO2  (cytosol)
   Genes: CLJ_RS13280

4. 3-Maleylpyruvate cis-trans-isomerase (MPTI)
   Maleylpyruvate <-> 3-Fumarylpyruvate  (cytosol)
   Genes: WP_003363194.1

5. phenylacetate-CoA ligase (hydroxyphenylacetate) (PACCOAL2r), EC 6.2.1.-
   4-hydroxyphenylacetate + ATP + CoA <-> AMP + 4-Hydroxyphenylacetyl-CoA + Diphosphate  (cytosol)

6. indolepyruvate ferredoxin oxidoreductase (hydroxyphenylpyvurate) (IOR3), EC 1.2.7.8
   3-(4-hydroxyphenyl)pyruvate + CoA + Oxidized ferredoxin + H+ <-> CO2 + Reduced ferredoxin + 4-Hydroxyphenylacetyl-CoA  (cytosol)

7. ATP:[protein]-L-tyrosine O-phosphotransferase (receptor-type) (PTPT)
   ATP + H+ + Protein tyrosine <-> Protein Tyrosine Phosphate + ADP  (cytosol)
   Genes: WP_012720350.1 or WP_012721326.1 or WP_003363025.1 or WP_050413619.1 or WP_033063387.1 or WP_003360428.1 or WP_003361443.1 or WP_039774291.1

8. Catechol O-Methyltransferase (RE2124C), EC 2.1.1.6
   S-Adenosyl-L-methionine + Tyramine -> N-methyltyraminium + S-Adenosyl-L-homocysteine + H+  (cytosol)
   Genes: CLJ_RS06225

9. Tyrosine Transaminase (TYRTA), EC 2.6.1.1, 2.6.1.5, 2.6.1.57, 2.6.1.9
   2-Oxoglutarate + L-tyrosine <-> 3-(4-hydroxyphenyl)pyruvate + L-glutamate  (cytosol)
   Genes: 515621.3.1153_21.peg or 515621.3.1290_16_21.peg or 515621.3.1290_16_21.peg or 515621.3.1351_21.peg or 515621.3.1902_20.peg or 515621.3.2426_21.peg or 515621.3.2428_21.peg or 515621.3.2595_21.peg or 515621.3.2821_21.peg or 515621.3.3527_21.peg or 515621.3.781_21.peg

10. Aldehyde Oxidase Tyrosine Metabolism (r0559), EC 1.2.3.1
   2,5-dihydroxybenzoate + Hydrogen peroxide + H+ <-> Gentisate aldehyde + H2O + O2  (cytosol)
   Genes: WP_004442496.1